One subsystem of Ralstonia solanacearum GMI1000 iRP1476 (SysBioInra/RBApy), a genome-scale metabolic model of Ralstonia pseudosolanacearum GMI1000: 5 reactions and 8 genes.

1. D Amino acid dehydrogenase, EC 1.4.99.1
   D_Phenylalanine + FAD + H2O -> Ammonium + FADH2 + Phenylpyruvate  (cytoplasm)
   Genes: (RSc0507) or (RSc3407) or (RSc2262) or (RSc0926)

2. L phenylalanine oxigenase decarboxylating, EC 1.13.12.9
   L_Phenylalanine + Dioxygen -> H2O + CO2 + 2-Phenylacetamide  (extracellular)
   Genes: RSc3151

3. Tetrahydrobiopterin 4a carbinolamine dehydratase, EC 4.2.1.96
   Tetrahydrobiopterin 4a carbinolamine -> 6 7 Dihydrobiopterin + H2O  (cytoplasm)
   Genes: RSc3356

4. 6 7 dihydropteridine reductase, EC 1.5.1.34
   Nicotinamide adenine dinucleotide reduced + proton H + 6 7 Dihydrobiopterin -> NAD+ + Tetrahydrobiopterin  (cytoplasm)
   Genes: NoAssignment

5. L Phenylalanine tetrahydrobiopterin oxygen oxidoreductase 4 hydroxylating, EC 1.14.16.1
   Tetrahydrobiopterin + L_Phenylalanine + Dioxygen -> L_Tyrosine + Tetrahydrobiopterin 4a carbinolamine  (cytoplasm)
   Genes: RSc3355

Subsystem: Phenylalanine degradation